Cardiolipin Biosynthesis CL(20:3(11Z,14Z,17Z)/18:1(9Z)/18:4(6Z,9Z,12Z,15Z)/22:5(7Z,10Z,13Z,16Z,19Z)) (SMP0240786)

Organism: Homo sapiens
Category: Metabolite Pathway / Metabolic

Description:
Cardiolipin (CL) is an important component of the inner mitochondrial membrane where it constitutes about 20% of the total lipid composition. It is essential for the optimal function of numerous enzymes that are involved in mitochondrial energy metabolism (Wikipedia). Cardiolipin biosynthesis occurs mainly in the mitochondria, but there also exists an alternative synthesis route for CDP-diacylglycerol that takes place in the endoplasmic reticulum. This second route may supplement this pathway. All membrane-localized enzymes are coloured dark green in the image. First, dihydroxyacetone phosphate (or glycerone phosphate) from glycolysis is used by the cytosolic enzyme glycerol-3-phosphate dehydrogenase [NAD(+)] to synthesize sn-glycerol 3-phosphate. Second, the mitochondrial outer membrane enzyme glycerol-3-phosphate acyltransferase esterifies an acyl-group to the sn-1 position of sn-glycerol 3-phosphate to form 1-acyl-sn-glycerol 3-phosphate (lysophosphatidic acid or LPA). Third, the enzyme 1-acyl-sn-glycerol-3-phosphate acyltransferase converts LPA into phosphatidic acid (PA or 1,2-diacyl-sn-glycerol 3-phosphate) by esterifying an acyl-group to the sn-2 position of the glycerol backbone. PA is then transferred to the inner mitochondrial membrane to continue cardiolipin synthesis. Fourth, magnesium-dependent phosphatidate cytidylyltransferase catalyzes the conversion of PA into CDP-diacylglycerol. Fifth, CDP-diacylglycerol--glycerol-3-phosphate 3-phosphatidyltransferase synthesizes phosphatidylglycerophosphate (PGP). Sixth, phosphatidylglycerophosphatase and protein-tyrosine phosphatase dephosphorylates PGP to form phosphatidylglycerol (PG). Last, cardiolipin synthase catalyzes the synthesis of cardiolipin by transferring a phosphatidyl group from a second CDP-diacylglycerol to PG. It requires a divalent metal cation cofactor.

Reactions among these elements:
1. Dihydroxyacetone phosphate + NADH => Glycerol 3-phosphate + NAD; catalysed by Glycerol-3-phosphate dehydrogenase [NAD(+)], cytoplasmic (GPD1)

Proteins:
Glycerol-3-phosphate dehydrogenase [NAD(+)], cytoplasmic (GPD1, P21695); 1-Acyl-sn-glycerol-3-phosphate acyltransferase epsilon (AGPAT5, Q9NUQ2); Phosphatidate cytidylyltransferase 2 (CDS2, O95674); CDP-diacylglycerol--glycerol-3-phosphate 3-phosphatidyltransferase, mitochondrial (PGS1, Q32NB8); Phosphatidylglycerophosphatase and protein-tyrosine phosphatase 1 (PTPMT1, Q8WUK0); Cardiolipin synthase (CRLS1, Q9UJA2); Glycerol-3-phosphate acyltransferase

Genes in the diagram:
GPAM

Metabolites:
Coenzyme A; Cytidine monophosphate; Cytidine triphosphate; Dihydroxyacetone phosphate; Eicosatrienoyl-CoA; Glycerol 3-phosphate; Hydrogen Ion; NAD; NADH; Oleoyl-CoA; PG(16:0/16:0); Phosphate; Pyrophosphate; Water

References:
PMID 16678169, PMID 21173190, PMID 22409430, PMID 16460752, PMID 24549054, PMID 7772607, PMID 14702039, PMID 17974005